Gut microbiome atlas model msp_1308: Transport
Organism: Turicibacter sanguinis 2 (metagenomic species pangenome msp_1308)
148 reactions.
The model file names no subsystems; reactions are grouped by the subsystem or pathway that their identifiers have in BiGG, VMH, KEGG or MetaCyc, so a group may be only a fragment of its pathway.

1. t_Cl
   Cl- [boundary] <=> Cl- [cytosol]

2. t_Sulfate
   Sulfate [boundary] <=> Sulfate [cytosol]

3. t_Cu2+
   Cu2+ [boundary] <=> Cu2+ [cytosol]

4. t_Mg
   Mg [boundary] <=> Mg [cytosol]

5. t_Ca2+
   Ca2+ [boundary] <=> Ca2+ [cytosol]

6. t_NH3
   NH3 [boundary] <=> NH3 [cytosol]

7. t_H2O
   H2O [boundary] <=> H2O [cytosol]

8. t_Biomass
   Biomass [boundary] <=> Biomass [cytosol]

9. t_D-Lactate
   D-Lactate [boundary] <=> D-Lactate [cytosol]

10. t_Ethanol
   Ethanol [boundary] <=> Ethanol [cytosol]

11. t_Formate
   Formate [boundary] <=> Formate [cytosol]

12. t_H2
   H2 [boundary] <=> H2 [cytosol]

13. t_L-Lactate
   L-Lactate [boundary] <=> L-Lactate [cytosol]

14. t_Nitrite
   Nitrite [boundary] <=> Nitrite [cytosol]

15. t_Phosphate
   Phosphate [boundary] <=> Phosphate [cytosol]

16. t_Propionate
   Propionate [boundary] <=> Propionate [cytosol]

17. t_O2
   O2 [boundary] <=> O2 [cytosol]

18. t_D-Glucose
   D-Glucose [boundary] <=> D-Glucose [cytosol]

19. t_CO2
   CO2 [boundary] <=> CO2 [cytosol]

20. t_Acetate
   Acetate [boundary] <=> Acetate [cytosol]

21. t_Succinate
   Succinate [boundary] <=> Succinate [cytosol]

22. t_H2S
   H2S [boundary] <=> H2S [cytosol]

23. t_Fe2
   Fe2+ [boundary] <=> Fe2+ [cytosol]

24. t_fe3
   fe3 [boundary] <=> fe3 [cytosol]

25. t_Acetaldehyde
   Acetaldehyde [boundary] <=> Acetaldehyde [cytosol]

26. t_Adenosine
   Adenosine [boundary] <=> Adenosine [cytosol]

27. t_AMP
   AMP [boundary] <=> AMP [cytosol]

28. t_Amylotriose
   Amylotriose [boundary] <=> Amylotriose [cytosol]

29. t_BIOT
   BIOT [boundary] <=> BIOT [cytosol]

30. t_Choline
   Choline [boundary] <=> Choline [cytosol]

31. t_Cytidine
   Cytidine [boundary] <=> Cytidine [cytosol]

32. t_Cytosine
   Cytosine [boundary] <=> Cytosine [cytosol]

33. t_DAlanine
   D-Alanine [boundary] <=> D-Alanine [cytosol]

34. t_Deoxyadenosine
   Deoxyadenosine [boundary] <=> Deoxyadenosine [cytosol]

35. t_Deoxycytidine
   Deoxycytidine [boundary] <=> Deoxycytidine [cytosol]

36. t_Deoxyguanosine
   Deoxyguanosine [boundary] <=> Deoxyguanosine [cytosol]

37. t_Deoxyinosine
   Deoxyinosine [boundary] <=> Deoxyinosine [cytosol]

38. t_Deoxyuridine
   Deoxyuridine [boundary] <=> Deoxyuridine [cytosol]

39. t_DRibose
   D-Ribose [boundary] <=> D-Ribose [cytosol]

40. t_Glycerol
   Glycerol [boundary] <=> Glycerol [cytosol]

41. t_GSH
   GSH [boundary] <=> GSH [cytosol]

42. t_Guanine
   Guanine [boundary] <=> Guanine [cytosol]

43. t_H2S2O3
   H2S2O3 [boundary] <=> H2S2O3 [cytosol]

44. t_Heme
   Heme [boundary] <=> Heme [cytosol]

45. t_Homocysteine
   Homocysteine [boundary] <=> Homocysteine [cytosol]

46. t_HYXN
   HYXN [boundary] <=> HYXN [cytosol]

47. t_Inosine
   Inosine [boundary] <=> Inosine [cytosol]

48. t_LACT
   LACT [boundary] <=> LACT [cytosol]

49. t_LAlanine
   L-Alanine [boundary] <=> L-Alanine [cytosol]

50. t_LArginine
   L-Arginine [boundary] <=> L-Arginine [cytosol]

51. t_LAsparagine
   L-Asparagine [boundary] <=> L-Asparagine [cytosol]

52. t_LAspartate
   L-Aspartate [boundary] <=> L-Aspartate [cytosol]

53. t_LCysteine
   L-Cysteine [boundary] <=> L-Cysteine [cytosol]

54. t_LGlutamate
   L-Glutamate [boundary] <=> L-Glutamate [cytosol]

55. t_LGlutamine
   L-Glutamine [boundary] <=> L-Glutamine [cytosol]

56. t_LHistidine
   L-Histidine [boundary] <=> L-Histidine [cytosol]

57. t_LInositol
   L-Inositol [boundary] <=> L-Inositol [cytosol]

58. t_LIsoleucine
   L-Isoleucine [boundary] <=> L-Isoleucine [cytosol]

59. t_LLeucine
   L-Leucine [boundary] <=> L-Leucine [cytosol]

60. t_LLysine
   L-Lysine [boundary] <=> L-Lysine [cytosol]

61. t_LMethionine
   L-Methionine [boundary] <=> L-Methionine [cytosol]

62. t_LPhenylalanine
   L-Phenylalanine [boundary] <=> L-Phenylalanine [cytosol]

63. t_LThreonine
   L-Threonine [boundary] <=> L-Threonine [cytosol]

64. t_LTryptophan
   L-Tryptophan [boundary] <=> L-Tryptophan [cytosol]

65. t_LTyrosine
   L-Tyrosine [boundary] <=> L-Tyrosine [cytosol]

66. t_LValine
   L-Valine [boundary] <=> L-Valine [cytosol]

67. t_Maltose
   Maltose [boundary] <=> Maltose [cytosol]

68. t_Niacin
   Niacin [boundary] <=> Niacin [cytosol]

69. t_PPi
   PPi [boundary] <=> PPi [cytosol]

70. t_XAN
   XAN [boundary] <=> XAN [cytosol]

71. t_(R)3Hydroxybutanoate
   (R)-3-Hydroxybutanoate [boundary] <=> (R)-3-Hydroxybutanoate [cytosol]

72. t_5Deoxyadenosine
   5'-Deoxyadenosine [boundary] <=> 5'-Deoxyadenosine [cytosol]

73. t_Acetoacetate
   Acetoacetate [boundary] <=> Acetoacetate [cytosol]

74. t_Citrate
   Citrate [boundary] <=> Citrate [cytosol]

75. t_CysGly
   Cys-Gly [boundary] <=> Cys-Gly [cytosol]

76. t_Glycine
   Glycine [boundary] <=> Glycine [cytosol]

77. t_Glycolaldehyde
   Glycolaldehyde [boundary] <=> Glycolaldehyde [cytosol]

78. t_LProline
   L-Proline [boundary] <=> L-Proline [cytosol]

79. t_Maltohexaose
   Maltohexaose [boundary] <=> Maltohexaose [cytosol]

80. t_Methanol
   Methanol [boundary] <=> Methanol [cytosol]

81. t_NAcetylDglucosamine
   N-Acetyl-D-glucosamine [boundary] <=> N-Acetyl-D-glucosamine [cytosol]

82. t_Putrescine
   Putrescine [boundary] <=> Putrescine [cytosol]

83. t_Pyridoxal
   Pyridoxal [boundary] <=> Pyridoxal [cytosol]

84. t_Riboflavin
   Riboflavin [boundary] <=> Riboflavin [cytosol]

85. t_Sorbitol
   Sorbitol [boundary] <=> Sorbitol [cytosol]

86. t_Spermidine
   Spermidine [boundary] <=> Spermidine [cytosol]

87. t_Sucrose
   Sucrose [boundary] <=> Sucrose [cytosol]

88. t_Taurine
   Taurine [boundary] <=> Taurine [cytosol]

89. t_Thiamin
   Thiamin [boundary] <=> Thiamin [cytosol]

90. t_Thymidine
   Thymidine [boundary] <=> Thymidine [cytosol]

91. t_Thyminose
   Thyminose [boundary] <=> Thyminose [cytosol]

92. t_Uracil
   Uracil [boundary] <=> Uracil [cytosol]

93. t_Uridine
   Uridine [boundary] <=> Uridine [cytosol]

94. t_Mn2+
   Mn2+ [boundary] <=> Mn2+ [cytosol]

95. t_Formaldehyde
   Formaldehyde [boundary] <=> Formaldehyde [cytosol]

96. t_Fumarate
   Fumarate [boundary] <=> Fumarate [cytosol]

97. t_Oxidized glutathione
   Oxidized glutathione [boundary] <=> Oxidized glutathione [cytosol]

98. t_Adenine
   Adenine [boundary] <=> Adenine [cytosol]

99. t_Nicotinamide
   Nicotinamide [boundary] <=> Nicotinamide [cytosol]

100. t_4-Hydroxybenzoate
   4-Hydroxybenzoate [boundary] <=> 4-Hydroxybenzoate [cytosol]

101. t_Co2+
   Co2+ [boundary] <=> Co2+ [cytosol]

102. t_D-Glutamate
   D-Glutamate [boundary] <=> D-Glutamate [cytosol]

103. t_Nitrate
   Nitrate [boundary] <=> Nitrate [cytosol]

104. t_Chorismate
   Chorismate [boundary] <=> Chorismate [cytosol]

105. t_Folate
   Folate [boundary] <=> Folate [cytosol]

106. t_Siroheme
   Siroheme [boundary] <=> Siroheme [cytosol]

107. t_Selenate
   Selenate [boundary] <=> Selenate [cytosol]

108. t_Menaquinone 7
   Menaquinone 7 [boundary] <=> Menaquinone 7 [cytosol]

109. NADH dehydrogenase (menaquinone-7 & 4 protons), EC 1.6.5.3
   NADH [cytosol] + 5 H+ [cytosol] + Menaquinone 7 [cytosol] => NAD [cytosol] + mql7 [cytosol] + 4 H+ [extracellularC]

110. NADH dehydrogenase (Menaquinone 7 & 2 protons)
   NADH [cytosol] + 3 H+ [cytosol] + Menaquinone 7 [cytosol] => NAD [cytosol] + mql7 [cytosol] + 2 H+ [extracellularC]

111. t_2-Demethylmenaquinone 8
   2-Demethylmenaquinone 8 [boundary] <=> 2-Demethylmenaquinone 8 [cytosol]

112. NADH dehydrogenase (demethylmenaquinone-8 & 3 protons) (periplasm), EC 1.6.5.3
   NADH [cytosol] + 2-Demethylmenaquinone 8 [cytosol] + H+ [extracellularC] => NAD [cytosol] + 2-Demethylmenaquinol 8 [cytosol]

113. NADH dehydrogenase (demethylmenaquinone-8 & 2.8 protons), EC 1.6.5.3
   NADH [cytosol] + 3.8 H+ [cytosol] + 2-Demethylmenaquinone 8 [cytosol] => NAD [cytosol] + 2-Demethylmenaquinol 8 [cytosol] + 2.8 H+ [extracellularC]

114. t_Menaquinone 8
   Menaquinone 8 [boundary] <=> Menaquinone 8 [cytosol]

115. NADH dehydrogenase (menaquinone-8 & 3 protons) (periplasm), EC 1.6.5.3
   NADH [cytosol] + 4 H+ [cytosol] + Menaquinone 8 [cytosol] => NAD [cytosol] + Menaquinol 8 [cytosol] + 3 H+ [extracellularC]

116. NADH dehydrogenase (menaquinone-8 & 2 protons), EC 1.6.5.3
   NADH [cytosol] + 3 H+ [cytosol] + Menaquinone 8 [cytosol] => NAD [cytosol] + Menaquinol 8 [cytosol] + 2 H+ [extracellularC]

117. t_Ubiquinone-8
   Ubiquinone-8 [boundary] <=> Ubiquinone-8 [cytosol]

118. t_2-Oxobutyrate
   2-Oxobutyrate [boundary] <=> 2-Oxobutyrate [cytosol]

119. t_3MOP
   3MOP [boundary] <=> 3MOP [cytosol]

120. t_ABEE
   ABEE [boundary] <=> ABEE [cytosol]

121. t_Neu5Ac
   Neu5Ac [boundary] <=> Neu5Ac [cytosol]

122. t_Glycerol-3-phosphate
   Glycerol-3-phosphate [boundary] <=> Glycerol-3-phosphate [cytosol]

123. t_H+
   H+ [boundary] <=> H+ [cytosol]

124. t_indol
   indol [boundary] <=> indol [cytosol]

125. t_Nicotinamide ribonucleotide
   Nicotinamide ribonucleotide [boundary] <=> Nicotinamide ribonucleotide [cytosol]

126. t_PAN
   PAN [boundary] <=> PAN [cytosol]

127. t_Pyridoxal phosphate
   Pyridoxal phosphate [boundary] <=> Pyridoxal phosphate [cytosol]

128. t_Zn2+
   Zn2+ [boundary] <=> Zn2+ [cytosol]

129. t_1,2-Diacyl-sn-glycerol dioctadecanoyl
   1,2-Diacyl-sn-glycerol dioctadecanoyl [boundary] <=> 1,2-Diacyl-sn-glycerol dioctadecanoyl [cytosol]

130. t_meso-2,6-Diaminopimelate
   meso-2,6-Diaminopimelate [boundary] <=> meso-2,6-Diaminopimelate [cytosol]

131. t_L-Serine
   L-Serine [boundary] <=> L-Serine [cytosol]

132. t_D-Fructose
   D-Fructose [boundary] <=> D-Fructose [cytosol]

133. t_D-Mannose
   D-Mannose [boundary] <=> D-Mannose [cytosol]

134. t_beta D-Galactose
   beta D-Galactose [boundary] <=> beta D-Galactose [cytosol]

135. t_L-Fucose
   L-Fucose [boundary] <=> L-Fucose [cytosol]

136. t_Starch
   Starch [boundary] <=> Starch [cytosol]

137. t_octanoate
   octanoate [boundary] <=> octanoate [cytosol]

138. t_Melibiose
   Melibiose [boundary] <=> Melibiose [cytosol]

139. t_Amylose
   Amylose [boundary] <=> Amylose [cytosol]

140. t_Raffinose_Melitose
   Melitose [boundary] <=> Melitose [cytosol]

141. t_Isovaleric_acid
   Isovaleric acid [boundary] <=> Isovaleric acid [cytosol]

142. t_H2O2
   H2O2 [boundary] <=> H2O2 [cytosol]

143. NADH dehydrogenase (ubiquinone-8 & 3 protons) (periplasm), EC 1.6.5.3
   NADH [cytosol] + 4 H+ [cytosol] + Ubiquinone-8 [cytosol] => NAD [cytosol] + Ubiquinol-8 [cytosol] + 3 H+ [extracellularC]

144. NADH:ubiquinone oxidoreductase, EC 1.6.5.3, 1.6.99.3
   QH2 [cytosol] => Q [cytosol] + 2 H+ [extracellularC]

145. NADH dehydrogenase (ubiquinone-8 & 4 protons), EC 1.6.5.3
   NADH [cytosol] + 5 H+ [cytosol] + Ubiquinone-8 [cytosol] => NAD [cytosol] + Ubiquinol-8 [cytosol] + 4 H+ [extracellularC]

146. NADH dehydrogenase (methylmenaquinone-7 & 4 protons), EC 1.6.5.3
   NADH [cytosol] + 5 H+ [cytosol] + methylmenaquinone 7 [cytosol] => NAD [cytosol] + methymenaquinol 7 [cytosol] + 4 H+ [extracellularC]

147. NADH dehydrogenase (ubiquinone-8 & 3.5 protons), EC 1.6.5.3
   NADH [cytosol] + 4.5 H+ [cytosol] + Ubiquinone-8 [cytosol] => NAD [cytosol] + Ubiquinol-8 [cytosol] + 3.5 H+ [extracellularC]

148. t_Sulfite
   Sulfite [boundary] <=> Sulfite [cytosol]